bin_086 (David-Lee86/min-com-choc): Reactions with no subsystem (part 3 of 4)
Organism: an organism or community that the file does not name
725 reactions and 504 genes.

- a [protein]-Nπ-phospho-L-histidine + 2-phospho-D-glycerate ⇌ a [protein]-L-histidine + 2,3-diphospho-D-glycerate in the cytosol. RXN-15510, no gene assigned.
- a [protein]-L-histidine + 2,3-diphospho-D-glycerate ⇌ a [protein]-Nπ-phospho-L-histidine + 2/3-phospho-D-glycerate in the cytosol. RXN-15509, no gene assigned.
- a [protein]-Nπ-phospho-L-histidine + 2/3-phospho-D-glycerate ⇌ a [protein]-L-histidine + 2,3-diphospho-D-glycerate in the cytosol. RXN-15512, no gene assigned.
- 6-O-α-mycolyl-trehalose 6-phosphate + H2O → α, α'-trehalose 6-α-mycolate + phosphate in the cytosol. 6-O-mycolyl-trehalose-6-phosphatase, encoded by (bin_086_contig7_188469_190118_+) or (bin_086_contig7_187363_188475_+).
- 6-O-trans-keto-mycolyl-trehalose 6-phosphate + H2O → trehalose-trans-keto-mono-mycolate + phosphate in the cytosol. 6-O-trans-keto-mycolyl-trehalose-6-phosphatase, encoded by (bin_086_contig7_188469_190118_+) or (bin_086_contig7_187363_188475_+).
- 6-O-cis-methoxy-mycolyl-trehalose 6-phosphate + H2O → trehalose-cis-methoxy-mono-mycolate + phosphate in the cytosol. 6-O-cis-methoxy-mycolyl-trehalose-6-phosphatase, encoded by (bin_086_contig7_188469_190118_+) or (bin_086_contig7_187363_188475_+).
- propionamide + H2O → propanoate + ammonium in the cytosol. RXN-14727, encoded by bin_086_contig2_355136_356899_-.
- a peptide with an N-terminal L-lysine + H2O → L-lysine + a peptide in the cytosol. RXN-18719, encoded by bin_086_contig5_91831_93414_-.
- acetamide + H2O → acetate + ammonium in the cytosol. Acetamide amidohydrolase, encoded by bin_086_contig2_355136_356899_-.
- L-homoserine → 2-oxobutanoate + ammonium in the cytosol. cystathionine gamma-lyase, encoded by bin_086_contig1_159553_161058_+.
- a monocarboxylic acid amide + H2O → a monocarboxylate + ammonium in the cytosol. Acylamide amidohydrolase AmiE, encoded by bin_086_contig2_355136_356899_-.
- pyrazinamide + H2O → ammonium + pyrazine-2-carboxylate in the cytosol. PYRAZIN-RXN, encoded by bin_086_contig2_355136_356899_-.
- S-adenosyl-L-methionine + carnosine → H+ + S-adenosyl-L-homocysteine + anserine in the cytosol. S-Adenosyl-L-methionine:carnosine N-methyltransferase, encoded by bin_086_contig5_714627_715886_-.
- quercetin 4'-O-β-D-glucoside + H2O → quercetin + D-glucopyranose in the cytosol. beta-glucosidase, encoded by bin_086_contig2_57978_61082_+.
- L-homoserine → H+ + (2Z)-2-aminobut-2-enoate + H2O in the cytosol. RXN-14049, no gene assigned.
- acrylamide + H2O → ammonium + acrylate in the cytosol. Acrylamidase, encoded by bin_086_contig2_355136_356899_-.
- a [protein] with C-terminal α-L-glutamate + H2O → a peptide + L-glutamate in the cytosol. Folatepolyglutamate(n), encoded by (bin_086_contig5_685181_685954_-) or (bin_086_contig5_685951_687717_-).
- (indol-3-yl)acetamide + H2O → (indol-3-yl)acetate + ammonium in the cytosol. Indole-3-acetamide amidohydrolase, encoded by bin_086_contig2_355136_356899_-.
- S-adenosyl-L-methionine + a cytosine32 in tRNASer → an N3-methylcytosine32 in tRNASer + S-adenosyl-L-homocysteine in the cytosol. RXN-13999, encoded by bin_086_contig5_675499_676470_-.
- a holo-[hydroxymethylbilane synthase] + porphobilinogen → a holo [hydroxymethylbilane synthase] ES intermediate + ammonium in the cytosol. RXN-21526, no gene assigned.
- a holo [hydroxymethylbilane synthase] ES intermediate + porphobilinogen → a [hydroxymethylbilane synthase] ES2 intermediate + ammonium in the cytosol. RXN-21527, no gene assigned.
- 3-hydroxy-isobutanoyl-CoA + H2O → 3-hydroxy-isobutanoate + H+ + CoA in the cytosol. 3-Hydroxy-2-methylpropanoyl-CoA hydrolase, encoded by bin_086_contig2_311163_313085_-.
- S-adenosyl-L-methionine + a cytosine32 in tRNAthr → an N3-methylcytosine32 in tRNAthr + S-adenosyl-L-homocysteine in the cytosol. S-adenosyl-L-methionine:tRNAThr (cytosine32-N3)-methyltransferase, encoded by bin_086_contig5_675499_676470_-.
- 2-hydroxyisobutyramide + H2O → 2-hydroxy-2-methylpropanoate + ammonium in the cytosol. RXN-17608, encoded by bin_086_contig2_355136_356899_-.
- spermidine + an [eIF5A-precursor]-lysine → an [eIF5A-precursor]-deoxyhypusine + propane-1,3-diamine + H+ in the cytosol. [eIF5A-precursor]-lysine:spermidine 4-aminobutyltransferase (propane-1,3-diamine-forming), encoded by bin_086_contig8_349217_350419_-.
- 4-guanidinobutyramide + H2O → ammonium + 4-guanidinobutanoate in the cytosol. 4-Guanidinobutanamide amidohydrolase, encoded by bin_086_contig2_355136_356899_-.
- S-adenosyl-L-methionine + a cytidine 32 in tRNA → a 2'-O-methylcytidine32 in tRNA + S-adenosyl-L-homocysteine + H+ in the cytosol. S-adenosyl-L-methionine:tRNA (cytidine32/uridine32-2'-O)-methyltransferase, encoded by bin_086_contig2_326163_327059_+.
- S-adenosyl-L-methionine + a guanine37 in tRNA → an N1-methylguanine37 in tRNA + S-adenosyl-L-homocysteine + H+ in the cytosol. MJ0883 (gene name), encoded by bin_086_contig8_342093_343166_-.
- D-glucono-1,5-lactone [extracellular] + 2 e- [cytosol] + 2 H+ [extracellular] → D-glucopyranose [extracellular]. RXN0-6372, no gene assigned.
- NADPH + 2 a quinone + H+ → NADP+ + 2 a semiquinone in the cytosol. NADPH2:quinone reductase, encoded by bin_086_contig2_271141_272106_-.
- UDP-α-D-glucose + a phenol → UDP + an aryl β-D-glucoside + H+ in the cytosol. UDP-glucosyltransferase, encoded by (bin_086_contig1_440290_441066_-) or (bin_086_contig1_441419_442381_-) or (bin_086_contig1_441063_441329_-).
- ATP + dGMP ⇌ ADP + dGDP in the cytosol. ATP:(d)GMP phosphotransferase, no gene assigned.
- a 1-acyl-sn-glycerol + H2O → glycerol + a fatty acid + H+ in the cytosol. acylglycerol lipase, encoded by (bin_086_contig8_568810_570300_-) or (bin_086_contig4_536525_537988_-) or (bin_086_contig8_568338_568961_-) or (bin_086_contig5_191920_193677_-).
- 2 a phosphatidylglycerol ⇌ a cardiolipin + glycerol in the cytosol. cardiolipin synthase, encoded by (bin_086_contig5_433612_434064_+) or (bin_086_contig1_222375_223517_-).
- a phosphatidylethanolamine + a phosphatidylglycerol ⇌ a cardiolipin + ethanolamine in the cytosol. RXN0-7012, encoded by bin_086_contig5_433612_434064_+.
- S-adenosyl-L-methionine + trans-aconitate → (E)-2-(methoxycarbonylmethyl)butenedioate + S-adenosyl-L-homocysteine in the cytosol. S-adenosyl-L-methionine:(E)-prop-1-ene-1,2,3-tricarboxylate, encoded by bin_086_contig7_124226_125269_-.
- 2-arachidonoylglycerol + H2O → glycerol + arachidonate + H+ in the cytosol. acylglycerol lipase, encoded by (bin_086_contig8_568810_570300_-) or (bin_086_contig4_536525_537988_-) or (bin_086_contig8_568338_568961_-) or (bin_086_contig5_191920_193677_-).
- S-adenosyl-L-methionine + (2R,3S)-3-isopropylmalate → (2S,3R)-3-hydroxy-2-isopropyl-4-methoxy-4-oxobutanoate + S-adenosyl-L-homocysteine in the cytosol. RXN3O-9965, encoded by bin_086_contig7_124226_125269_-.
- menaquinone-9 [cytosol] + 5 H+ [cytosol] + NADH [cytosol] → 4 H+ [extracellular] + menaquinol-9 [cytosol] + NAD+ [cytosol]. RXN-21415, encoded by (bin_086_contig5_553166_554080_+) or (bin_086_contig6_1936_2292_-) or (bin_086_contig5_552717_553172_+) or (bin_086_contig6_8612_8815_-) or (bin_086_contig6_28330_28971_+) or (bin_086_contig6_2375_2800_-) or (bin_086_contig6_4561_5085_-) or (bin_086_contig6_29761_30540_+) or (bin_086_contig5_553984_554754_+) or (bin_086_contig6_5489_6052_-) or (bin_086_contig1_378425_379798_-) or (bin_086_contig6_6083_6565_-) or (bin_086_contig6_8881_9030_-) or (bin_086_contig6_3971_4276_-) or (bin_086_contig6_7335_7535_-) or (bin_086_contig6_9060_9479_-).
- menaquinone-9 + 2 H+ + 2 e- → menaquinol-9 in the cytosol. RXN-21404, no gene assigned.
- NAD+ + H+ + 2 e- → NADH in the cytosol. RXN0-5248, no gene assigned.
- a mRNA with poly(A) tail + H2O → an mRNA + AMP in the cytosol. poly(A)-specific ribonuclease, encoded by bin_086_contig2_224224_225357_+.
- P1,P4-bis(5'-guanosyl) tetraphosphate + H2O → 2 H+ + GTP + GMP in the cytosol. bis(5'-nucleosyl)-tetraphosphatase (asymmetrical), encoded by (bin_086_contig8_281273_281836_+) or (bin_086_contig5_369143_369601_-).
- D-dopachrome + H+ → 5,6-dihydroxyindole + CO2 in the cytosol. D-dopachrome carboxy-lyase, encoded by bin_086_contig5_627468_628157_+.
- H+ + an adenine37 in tRNAala + H2O ⇌ a hypoxanthine37 in tRNAala + ammonium in the cytosol. ADAR1, encoded by bin_086_contig2_132790_133662_-.
- 6-phospho D-glucono-1,5-lactone + H2O → H+ + D-gluconate 6-phosphate in the cytosol. 6-Phospho-D-glucono-1,5-lactone lactonohydrolase, encoded by bin_086_contig2_196792_197823_+.
- chorismate + ammonia + H+ → 4-amino-4-deoxychorismate + H2O in the cytosol. RXN-22713, no gene assigned.
- 2,2-dichloroacetate + H2O → glyoxylate + 2 chloride + 2 H+ in the cytosol. RXN-19609, encoded by (bin_086_contig5_85327_85674_+) or (bin_086_contig5_626378_626980_+) or (bin_086_contig4_63449_64276_-) or (bin_086_contig5_627468_628157_+).
- chloride [cytosol] + H2O [cytosol] + ATP [cytosol] → chloride [extracellular] + phosphate [cytosol] + ADP [cytosol] + H+ [cytosol]. chloride transmembrane transporter, encoded by (bin_086_contig1_433316_435940_-) or (bin_086_contig4_389958_392384_-).
- ATP + a [MAP kinase kinase]-(L-serine/L-threonine) → ADP + a [MAP kinase kinase] (L-serine/L-threonine) phosphate + H+ in the cytosol. 2.7.11.25-RXN, encoded by (bin_086_contig5_178164_178412_-) or (bin_086_contig5_175448_177598_-) or (bin_086_contig5_175038_175445_-) or (bin_086_contig2_186982_187341_-) or (bin_086_contig2_185960_186796_-) or (bin_086_contig5_178591_179760_-) or (bin_086_contig2_187407_190127_-) or (bin_086_contig5_177550_178116_-).
- a 3-oxoacyl-CoA + CoA → an acyl-CoA + acetyl-CoA in the cytosol. acetyl-CoA C-acyltransferase, encoded by bin_086_contig4_472922_474124_-.
- 2-dehydropantoate + NADH + H+ → (S)-pantoate + NAD+ in the cytosol. RXN-22913, encoded by bin_086_contig8_265175_266290_-.
- 2-dehydropantoate + NADPH + H+ → (R)-pantoate + NADP+ in the cytosol. (R)-Pantoate:NADP+ 2-oxidoreductase, encoded by bin_086_contig8_265175_266290_-.
- GDP-α-D-mannose + Man8(GlcNAc)2-[protein] (isomer 8A1,2,3B1,3) → Man9GlcNAc2-[protein] (isomer 9A1,2,3,4B1,3) + GDP + H+ in the cytosol. GDP-mannose:glycolipid 1,6-alpha-D-mannosyltransferase, encoded by (bin_086_contig2_180837_181511_+) or (bin_086_contig2_181630_182847_+) or (bin_086_contig5_649521_650696_-) or (bin_086_contig7_326891_328195_+) or (bin_086_contig4_493040_494080_-).
- GDP-α-D-mannose + Man9GlcNAc2-[protein] (isomer 9A1,2,3,4B1,3) → a [protein]-L-asparagine-[(mannosyl)10(N-acetylglucosaminyl)2] (isomer 8A1,2,3,4B1,2,4) + GDP + H+ in the cytosol. RXN-18915, encoded by (bin_086_contig2_180837_181511_+) or (bin_086_contig2_181630_182847_+) or (bin_086_contig5_649521_650696_-) or (bin_086_contig7_326891_328195_+) or (bin_086_contig4_493040_494080_-).
- 3 S-adenosyl-L-methionine + a [histone H3]-L-lysine-4 → 3 S-adenosyl-L-homocysteine + a [histone H3] N6,N6,N6-trimethyl-L-lysine-4 + 3 H+ in the cytosol. RXN-20616, encoded by bin_086_contig2_105389_106906_+.
- S-adenosyl-L-methionine + a [histone H3]-L-lysine-4 → S-adenosyl-L-homocysteine + a [histone H3]-N6-methyl-L-lysine-4 + H+ in the cytosol. RXN-20598, no gene assigned.
- S-adenosyl-L-methionine + a [histone H3]-N6-methyl-L-lysine-4 → S-adenosyl-L-homocysteine + a [histone H3]-N6,N6-dimethyl-L-lysine-4 + H+ in the cytosol. RXN-20604, no gene assigned.
- S-adenosyl-L-methionine + a [histone H3]-N6,N6-dimethyl-L-lysine-4 → S-adenosyl-L-homocysteine + a [histone H3] N6,N6,N6-trimethyl-L-lysine-4 + H+ in the cytosol. RXN-20610, no gene assigned.
- ATP → cyclic-AMP + diphosphate in the cytosol. ATP pyrophosphate-lyase (cyclizing), encoded by (bin_086_contig8_26031_26618_-) or (bin_086_contig8_28945_30840_-) or (bin_086_contig8_26642_28801_-).
- 3 S-adenosyl-L-methionine + a [histone H3]-L-lysine-9 → 3 S-adenosyl-L-homocysteine + a [histone H3] N6,N6,N6-trimethyl-L-lysine-9 + 3 H+ in the cytosol. RXN-20617, encoded by bin_086_contig2_105389_106906_+.
- a triacyl-sn-glycerol + H2O → a diacyl-sn-glycerol + a fatty acid + H+ in the cytosol. RXN-21399, encoded by (bin_086_contig5_7713_9338_+) or (bin_086_contig5_9413_9898_+).
- tributyrin + H2O → H+ + 1,2-dibutyrin + butanoate in the cytosol. GA 56, encoded by (bin_086_contig5_7713_9338_+) or (bin_086_contig5_9413_9898_+).
- S-adenosyl-L-methionine + a [histone H3]-L-lysine-9 → S-adenosyl-L-homocysteine + a [histone H3] N6-methyl-L-lysine-9 + H+ in the cytosol. RXN-20599, no gene assigned.
- S-adenosyl-L-methionine + a [histone H3] N6-methyl-L-lysine-9 → S-adenosyl-L-homocysteine + a [histone H3] N6,N6-dimethyl-L-lysine-9 + H+ in the cytosol. RXN-20605, no gene assigned.
- S-adenosyl-L-methionine + a [histone H3] N6,N6-dimethyl-L-lysine-9 → S-adenosyl-L-homocysteine + a [histone H3] N6,N6,N6-trimethyl-L-lysine-9 + H+ in the cytosol. RXN-20611, no gene assigned.
- a dietary all-trans-retinyl ester + H2O → all-trans-retinol + a fatty acid + H+ in the cytosol. RXN-12579, encoded by (bin_086_contig5_7713_9338_+) or (bin_086_contig5_9413_9898_+).
- a protein with incorrect disulfide bonds → a protein with correct disulfide bonds in the cytosol. protein disulfide isomerase, encoded by (bin_086_contig5_315690_316133_-) or (bin_086_contig1_116690_117277_-).
- an isoprenoid diphosphate + 4-Hydroxybenzoate → a 4-hydroxy-3-polyprenylbenzoate + diphosphate in the cytosol. 4-hydroxybenzoate nonaprenyltransferase, encoded by bin_086_contig2_158814_160214_+.
- all-trans-hexaprenyl diphosphate + 4-Hydroxybenzoate → 4-hydroxy-3-hexaprenylbenzoate + diphosphate in the cytosol. rxn03894, encoded by bin_086_contig2_158814_160214_+.
- all-trans-octaprenyl diphosphate + 4-Hydroxybenzoate → 4-hydroxy-3-octaprenylbenzoate + diphosphate in the cytosol. Hydroxybenzoate octaprenyltransferase, encoded by bin_086_contig2_158814_160214_+.
- all-trans-heptaprenyl diphosphate + 4-Hydroxybenzoate → 4-hydroxy-3-heptaprenylbenzoate + diphosphate in the cytosol. RXN-9222, encoded by bin_086_contig2_158814_160214_+.
- all-trans-decaprenyl diphosphate + 4-Hydroxybenzoate → 4-hydroxy-3-decaprenylbenzoate + diphosphate in the cytosol. 4-hydroxybenzoate decaprenyltransferase, encoded by bin_086_contig2_158814_160214_+.
- 3 S-adenosyl-L-methionine + a [histone H3]-L-lysine-27 → 3 S-adenosyl-L-homocysteine + a [histone H3] N6,N6,N6-trimethyl-L-lysine-27 + 3 H+ in the cytosol. RXN-20618, encoded by bin_086_contig2_105389_106906_+.
- all-trans-nonaprenyl diphosphate + 4-Hydroxybenzoate → 4-hydroxy-3-nonaprenylbenzoate + diphosphate in the cytosol. solanesyl-diphosphate:4-hydroxybenzoate nonaprenyltransferase, encoded by bin_086_contig2_158814_160214_+.
- S-adenosyl-L-methionine + a [histone H3]-L-lysine-27 → S-adenosyl-L-homocysteine + a [histone H3] N6-methyl-L-lysine-27 + H+ in the cytosol. RXN-20600, no gene assigned.
- S-adenosyl-L-methionine + a [histone H3] N6-methyl-L-lysine-27 → S-adenosyl-L-homocysteine + a [histone H3] N6,N6-dimethyl-L-lysine-27 + H+ in the cytosol. RXN-20606, no gene assigned.
- S-adenosyl-L-methionine + a [histone H3] N6,N6-dimethyl-L-lysine-27 → S-adenosyl-L-homocysteine + a [histone H3] N6,N6,N6-trimethyl-L-lysine-27 + H+ in the cytosol. RXN-20612, no gene assigned.
- all-trans-hexaprenyl diphosphate + 4-aminobenzoate ⇌ 3-all trans-hexaprenyl-4-aminobenzoate + diphosphate in the cytosol. p-aminobenzoate:hexaprenyldiphosphate heaxaprenyltransferase, encoded by bin_086_contig2_158814_160214_+.
- 3 S-adenosyl-L-methionine + a [histone H3]-L-lysine-79 → 3 S-adenosyl-L-homocysteine + a [histone H3] N6,N6,N6-trimethyl-L-lysine-79 + 3 H+ in the cytosol. RXN-20620, encoded by bin_086_contig2_105389_106906_+.
- S-adenosyl-L-methionine + a [histone H3]-L-lysine-79 → S-adenosyl-L-homocysteine + a [histone H3] N6-methyl-L-lysine-79 + H+ in the cytosol. RXN-20602, no gene assigned.
- S-adenosyl-L-methionine + a [histone H3] N6-methyl-L-lysine-79 → S-adenosyl-L-homocysteine + a [histone H3] N6,N6-dimethyl-L-lysine-79 + H+ in the cytosol. RXN-20608, no gene assigned.
- S-adenosyl-L-methionine + a [histone H3] N6,N6-dimethyl-L-lysine-79 → S-adenosyl-L-homocysteine + a [histone H3] N6,N6,N6-trimethyl-L-lysine-79 + H+ in the cytosol. RXN-20614, no gene assigned.
- (R)-mevalonate + ATP ⇌ H+ + (R)-5-phosphomevalonate + ADP in the cytosol. ATP:(R)-mevalonate 5-phosphotransferase, encoded by bin_086_contig5_709631_710932_+.
- 1-[18-hydroxyoeoyl]-2-[18-hydroxy-lioleoyl]-sn-glycerol 3-phosphate + H2O ⇌ 1-[18-hydroxyoeoyl]-2-[18-hydroxy-linoleoyl]-sn-glycerol + phosphate in the cytosol. RXN-16121, encoded by bin_086_contig8_222062_223009_+.
- (R)-mevalonate diphosphate + ATP → 3-methylbut-3-en-1-yl diphosphate + CO2 + ADP + phosphate in the cytosol. ATP:(R)-5-diphosphomevalonate carboxy-lyase (dehydrating), encoded by bin_086_contig2_152934_154139_-.
- 3-methylbut-3-en-1-yl diphosphate ⇌ prenyl diphosphate in the cytosol. Isopentenyl-diphosphate delta3-delta2-isomerase, encoded by bin_086_contig5_663933_664901_-.
- (2E,6E)-farnesyl diphosphate + 3-methylbut-3-en-1-yl diphosphate → a di-trans, poly-cis-polyisoprenyl diphosphate + diphosphate in the cytosol. (2E,6E)-farnesyl-diphosphate:isopentenyl-diphosphate cistransferase (adding 10&ndash,55 isopentenyl units), encoded by bin_086_contig5_411807_412952_-.
- (2E,6E)-farnesyl diphosphate + 7 3-methylbut-3-en-1-yl diphosphate → di-trans,poly-cis-decaprenyl diphosphate + 7 diphosphate in the cytosol. decaprenyl synthase, encoded by bin_086_contig5_411807_412952_-.
- (2E,6E)-farnesyl diphosphate + 6 3-methylbut-3-en-1-yl diphosphate → di-trans,poly-cis-nonaprenyl diphosphate + 6 diphosphate in the cytosol. RXN-21510, encoded by bin_086_contig5_411807_412952_-.
- a 1,2-diacyl-sn-glycerol 3-diphosphate + H2O → a phosphatidate + phosphate + H+ in the cytosol. 1,2-diacyl-sn-glycerol 3-phosphate phosphohydrolase, encoded by bin_086_contig8_222062_223009_+.
- a 2-acyl-1-alkyl-sn-glycerol 3-phosphate + H2O → a 2-acyl-1-alkyl-sn-glycerol + phosphate in the cytosol. RXN-17730, encoded by bin_086_contig8_222062_223009_+.
- 1-stearoyl-2-palmitoyl-sn-glycerol 3-phosphate + H2O ⇌ 1-stearoyl-2-palmitoyl-sn-glycerol + phosphate in the cytosol. RXN-16030, encoded by bin_086_contig8_222062_223009_+.
- protoheme + (2E,6E)-farnesyl diphosphate + H2O → ferroheme o + diphosphate in the cytosol. heme o biosynthesis, encoded by bin_086_contig5_695552_696853_-.
- protoheme + geranylgeranyl diphosphate + H2O → ferroheme oP2 + diphosphate in the cytosol. RXN-20645, encoded by bin_086_contig5_695552_696853_-.
- a 1-arachidonoyl-2-acyl-sn-glycerol 3-phosphate + H2O → a 1-arachidonoyl-2-acyl-sn-glycerol + phosphate in the cytosol. RXN-20514, encoded by bin_086_contig8_222062_223009_+.
- a 1-palmitoyl-2-acyl-sn-glycerol 3-phosphate + H2O → a 1-palmitoyl-2-acyl-sn-glycerol + phosphate in the cytosol. RXN-20566, encoded by bin_086_contig8_222062_223009_+.
- an oxidized [NrfB protein] [extracellular] + e- [cytosol] → a reduced [NrfB protein] [extracellular]. RXN-18603, no gene assigned.
- a D-hexose + ATP → D-hexose 6-phosphate + ADP + H+ in the cytosol. ATP-dependent hexokinase, encoded by (bin_086_contig2_133970_135439_-) or (bin_086_contig4_469862_470638_+).
- an oxidized CycA1 cytochrome [extracellular] + e- [cytosol] → a reduced CycA1 cytochrome [extracellular]. RXN-15831, no gene assigned.
- ATP + D-sedoheptulose → ADP + D-sedoheptulose 1-phosphate + H+ in the cytosol. fructokinase, encoded by bin_086_contig2_133970_135439_-.
- an oxidized [NapC protein] [extracellular] + e- [cytosol] → a reduced [NapC protein] [extracellular]. RXN-18581, no gene assigned.
- 2 H+ [cytosol] → 2 H+ [extracellular]. TRANS-RXN-218.cd, no gene assigned.
- dolichyl diphosphooligosaccharide + a [protein]-L-asparagine ⇌ a dolichyl diphosphate + a [protein]-L-asparagine-[oligosaccharide] + H+ in the cytosol. dolichyl-diphosphooligosaccharide-protein glycotransferase, encoded by (bin_086_contig4_45676_47046_-) or (bin_086_contig8_309479_310834_+) or (bin_086_contig4_44846_45679_-).
- ethanol + hydrogen peroxide → 2 H2O + acetaldehyde in the cytosol. RXN66-1, encoded by bin_086_contig4_425521_427182_-.
- S-adenosyl-L-methionine + adenine2142 in 25S rRNA → N1-methyladenine2142 in 25S rRNA + S-adenosyl-L-homocysteine + H+ in the cytosol. RXN-14549, encoded by bin_086_contig1_534196_535224_-.
- a phosphate monoester + H2O → an alcohol + phosphate in the cytosol. ACID-PHOSPHATASE-RXN, encoded by bin_086_contig5_647908_649410_+.
- S-adenosyl-L-methionine + a guanine46 in tRNA → an N7-methylguanine46 in tRNA + S-adenosyl-L-homocysteine in the cytosol. 7-methylguanine transfer ribonucleate methylase, encoded by bin_086_contig4_420361_421023_-.
- 5-amino-4-imidazolecarboxyamide + 5-phospho-α-D-ribose 1-diphosphate → 5-amino-1-(5-phospho-D-ribosyl)imidazole-4-carboxamide + diphosphate in the cytosol. 5-amino-4-imidazolecarboxamide phosphoribosyltransferase, encoded by bin_086_contig2_107057_107680_-.
- a protein + H2O → 2 a peptide + 2 H+ in the cytosol. 3.4.21.92-RXN, encoded by (bin_086_contig5_437196_438290_+) or (bin_086_contig5_439671_440375_+) or (bin_086_contig5_440372_441235_+).
- an oxidized hemoprotein + NADPH + H+ → a reduced hemoprotein + NADP+ in the cytosol. CPR, encoded by bin_086_contig8_201056_203110_+.
- an α factor + H2O → 2 a peptide in the cytosol. Bar proteinase, encoded by bin_086_contig5_437196_438290_+.
- ATP + [a DNA-directed RNA-polymerase] → ADP + phospho-[DNA-directed RNA-polymerase] in the cytosol. ATP:[DNA-directed RNA polymerase] phosphotransferase, encoded by (bin_086_contig5_638367_638708_-) or (bin_086_contig5_636790_638340_-).
- a 1-acyl-2-arachidonoyl-phosphatidylcholine + H2O → a 1-acyl-2-arachidonoyl-sn-glycerol 3-phosphate + choline + H+ in the cytosol. RXN-20531, encoded by bin_086_contig1_9338_14350_+.
- a 1-acyl-2-arachidonoyl-sn-glycerol 3-phosphate + H2O → an 1-acyl-2-arachidonoyl-sn-glycerol + phosphate in the cytosol. RXN-20535, encoded by bin_086_contig8_222062_223009_+.
- a protein + H2O → 2 a peptide + 2 H+ in the cytosol. 3.4.21.92-RXN, encoded by (bin_086_contig5_436741_437106_+) or (bin_086_contig5_437196_438290_+) or (bin_086_contig5_439671_440375_+) or (bin_086_contig5_440372_441235_+).
- p-nitrophenyl-α-D-mannopyranoside + H2O → 4-nitrophenol + D-Mannose + H+ in the cytosol. RXN-22445, encoded by (bin_086_contig4_411499_411927_+) or (bin_086_contig4_411962_414676_+).
- D-Mannose + ATP → D-mannopyranose 6-phosphate + ADP + H+ in the cytosol. mannokinase, encoded by bin_086_contig2_133970_135439_-.
- aldehydo-D-mannose ⇌ D-Mannose in the cytosol. RXN-14500, no gene assigned.
- α-D-Man-(1→2)-α-D-Man-(1→2)-α-D-Man-(1→3)-[α-D-Man-(1→2)-α-D-Man-(1→3)-[α-D-Man-(1→2)-α-D-Man-(1→6)]-α-D-Man-(1→6)]-β-D-Man-(1→4)-β-D-GlcNAc-(1→4)-α-D-glucosaminylamine + 8 H2O → β-1,4-D-mannopyranosyl-β-1,4-N-acetyl-D-glucosaminyl-β-1,4-N-acetyl-D-glucosaminylamine + 8 α-D-mannopyranose in the cytosol. RXN-18913, encoded by (bin_086_contig4_411499_411927_+) or (bin_086_contig4_411962_414676_+).
- an α-D-mannoside + H2O → α-D-mannopyranose + a non glycosylated sugar acceptor in the cytosol. 1,2-alpha-D-mannosidase, encoded by (bin_086_contig4_411499_411927_+) or (bin_086_contig4_411962_414676_+).
- an apo-[methylmalonyl-CoA:pyruvate carboxytransferase] + biotin + ATP → a holo-[methylmalonyl-CoA:pyruvate carboxytransferase] + diphosphate + AMP in the cytosol. biotin-[methylmalonyl-CoA-carboxyltransferase] ligase, encoded by bin_086_contig5_430549_432699_-.
- L-threonine → 2-oxobutanoate + ammonium in the cytosol. L-threonine ammonia-lyase, encoded by (bin_086_contig1_85666_86829_+) or (bin_086_contig1_85433_85687_+).
- 4 H+ [cytosol] → 4 H+ [extracellular]. vectoral H+ export, no gene assigned.
- 1D-myo-inositol 1,5-bis(diphosphate) 2,3,4,6-tetrakisphosphate + H2O ⇌ H+ + 1D-myo-inositol 1-diphosphate 2,3,4,5,6-pentakisphosphate + phosphate in the cytosol. RXN-10975, encoded by bin_086_contig5_623329_624282_+.
- 1D-myo-inositol 1-diphosphate 2,3,4,5,6-pentakisphosphate + H2O ⇌ phytate + phosphate + H+ in the cytosol. RXN-10977, encoded by bin_086_contig5_623329_624282_+.
- 1D-myo-inositol 3-diphosphate 1,2,4,5,6-pentakisphosphate + H2O ⇌ phytate + phosphate + 2 H+ in the cytosol. RXN-10978, encoded by bin_086_contig5_623329_624282_+.
- 1D-myoinositol 5-diphosphate 1,2,3,4,6-pentakisphosphate + H2O ⇌ phytate + phosphate + H+ in the cytosol. 5-Diphosphoinositol pentakisphosphate diphosphohydrolase, encoded by bin_086_contig5_623329_624282_+.
- phytate + Cu2+ → CuII-phytate in the cytosol. RXN-21551, no gene assigned.
- a [3-methylcrotonoyl-CoA-carboxylase]-L-lysine + biotin + ATP → a [methylcrotonoyl-CoA carboxylase]-biotin-N6-L-lysine + diphosphate + AMP + H+ in the cytosol. Biotin:apo-[3-methylcrotonoyl-CoA:carbon-dioxide ligase, encoded by bin_086_contig5_430549_432699_-.
- 1D-myo-inositol 1,5-bis(diphosphate) 2,3,4,6-tetrakisphosphate + H2O ⇌ H+ + 1D-myoinositol 5-diphosphate 1,2,3,4,6-pentakisphosphate + phosphate in the cytosol. RXN-10965, encoded by bin_086_contig5_623329_624282_+.
- myristoyl-CoA + an N-terminal glycyl-[protein] → an N-terminal N-myristoyl-glycyl-[protein] + CoA + H+ in the cytosol. Tetradecanoyl-CoA:glycylpeptide N-tetradecanoyltransferase, encoded by (bin_086_contig1_69192_70163_+) or (bin_086_contig1_70151_70651_+).
- a diphospho-1D-myo-inositol tetrakisphosphate + H2O ⇌ D-myo-inositol 1,3,4,5,6-pentakisphosphate + phosphate + H+ in the cytosol. RXN-10963, encoded by bin_086_contig5_623329_624282_+.
- 3,5-bisdiphosphoinositol-1D-myo-inositol 2,3,4,6-tetrakisphosphate + H2O ⇌ 1D-myo-inositol 3-diphosphate 1,2,4,5,6-pentakisphosphate + phosphate in the cytosol. RXN-10976, encoded by bin_086_contig5_623329_624282_+.
- H2O + a pyrophosphate-containing inositol phosphate → phosphate + a myo-inositol-polyphosphate in the cytosol. DIPP, encoded by bin_086_contig5_623329_624282_+.
- ATP + biotin + apo-[propionyl-CoA:carbon-dioxide ligase (ADP-forming)] → AMP + diphosphate + [propionyl-CoA:carbon-dioxide ligase (ADP-forming)] in the cytosol. biotin-[propionyl-CoA-carboxylase (ATP-hydrolysing)] ligase, encoded by bin_086_contig5_430549_432699_-.
- H2O + a protein → 2 a peptide + 2 H+ in the cytosol. 3.4.21.92-RXN, encoded by (bin_086_contig8_429732_430562_+) or (bin_086_contig8_316352_317005_-) or (bin_086_contig5_49885_50709_-) or (bin_086_contig4_231236_232060_+) or (bin_086_contig4_256096_257001_-) or (bin_086_contig1_483885_484508_-) or (bin_086_contig2_388489_389085_+).
- an oxidized c-type cytochrome [extracellular] + e- [cytosol] → a reduced c-type cytochrome [extracellular]. RXN-15815, no gene assigned.
- dioxygen [extracellular] + 4 H+ [extracellular] + 4 e- [cytosol] → 2 H2O [extracellular]. RXN1YI0-21, no gene assigned.
- 4 H+ [extracellular] → 4 H+ [cytosol]. RXN0-5267.cp, no gene assigned.
- S-adenosyl-L-methionine + a 5'-(N7-methyl 5'-triphosphoguanosine)-(2'-O-methyladenosine)-[mRNA] → a 5'-(N7-methyl 5'-triphosphoguanosine)-(N6,2'-O-dimethyladenosine)-[mRNA] + S-adenosyl-L-homocysteine + H+ in the cytosol. 2.1.1.62-RXN, encoded by bin_086_contig4_348910_350448_+.
- NADH + menadione + H+ → NAD+ + menadiol in the cytosol. NADH dehydrogenase (quinone), encoded by bin_086_contig6_3971_4276_-.
- an L-arginyl-[tRNAArg] + an N-terminal L-aspartyl-[protein] ⇌ a tRNAArg + an N-terminal L-arginiyl-L-aspartyl-[protein] + H+ in the cytosol. RXN-17889, encoded by bin_086_contig4_33842_35110_-.
- an L-arginyl-[tRNAArg] + a protein → a tRNAArg + an N-terminal arginyl-[protein] in the cytosol. L-arginyl-tRNA:protein arginyltransferase, encoded by bin_086_contig4_33842_35110_-.
- an L-arginyl-[tRNAArg] + an N-terminal L-glutamyl-[protein] → a tRNAArg + an N-terminal L-arginiyl-L-glutamyl-[protein] + H+ in the cytosol. RXN-17888, encoded by bin_086_contig4_33842_35110_-.
- L-aspartate + ATP → L-aspartyl-4-phosphate + ADP in the cytosol. ATP:L-aspartate 4-phosphotransferase, encoded by bin_086_contig5_620399_621952_-.
- D-serine → pyruvate + ammonium in the cytosol. D-serine ammonia-lyase, encoded by bin_086_contig4_334188_335447_+.
- ribitol + NAD+ ⇌ D-ribulose + NADH + H+ in the cytosol. Ribitol:NAD+ 2-oxidoreductase, encoded by bin_086_contig5_32873_33748_-.
- GTP + AMP ⇌ GDP + ADP in the cytosol. nucleoside monophosphate kinase, encoded by (bin_086_contig2_77981_78547_-) or (bin_086_contig1_58520_59227_+) or (bin_086_contig4_591405_592082_-).
- L-allo-threonine + NADP+ → aminoacetone + CO2 + NADPH in the cytosol. RXN-16001, encoded by (bin_086_contig5_318274_318528_+) or (bin_086_contig5_317726_318250_+).
- L-allo-threonine + NADP+ → L-2-amino-3-oxobutanoate + NADPH + H+ in the cytosol. L-allo-threonine dehydrogenase, no gene assigned.
- L-2-amino-3-oxobutanoate + H+ → aminoacetone + CO2 in the cytosol. L-2-amino-3-oxobutanoate decarboxylation (spontaneous), no gene assigned.
- ATP + H2O + a supercoiled duplex DNA → ADP + phosphate + 2 a single stranded DNA in the cytosol. RXN0-4261, encoded by (bin_086_contig7_112350_112676_+) or (bin_086_contig5_495383_496210_+) or (bin_086_contig4_182257_182541_+) or (bin_086_contig7_112816_114363_+) or (bin_086_contig7_115027_116118_-) or (bin_086_contig7_251990_254998_-) or (bin_086_contig8_477704_480304_+) or (bin_086_contig8_423107_423880_-) or (bin_086_contig8_422118_423101_-) or (bin_086_contig1_414265_417210_-) or (bin_086_contig8_476598_477695_+) or (bin_086_contig7_234362_237301_+) or (bin_086_contig8_420292_422079_-) or (bin_086_contig7_114249_114764_+) or (bin_086_contig8_120610_120891_-) or (bin_086_contig5_494695_495333_+) or (bin_086_contig4_182538_183617_+) or (bin_086_contig5_493094_494728_+) or (bin_086_contig7_88474_92901_+) or (bin_086_contig8_119402_120586_-).
- ATP + H2O + a supercoiled duplex DNA → ADP + phosphate + H+ + 2 a single stranded DNA in the cytosol. ATP phosphohydrolase (protein-secreting), encoded by (bin_086_contig7_112350_112676_+) or (bin_086_contig5_495383_496210_+) or (bin_086_contig4_182257_182541_+) or (bin_086_contig7_112816_114363_+) or (bin_086_contig7_115027_116118_-) or (bin_086_contig7_251990_254998_-) or (bin_086_contig8_477704_480304_+) or (bin_086_contig8_423107_423880_-) or (bin_086_contig8_422118_423101_-) or (bin_086_contig1_414265_417210_-) or (bin_086_contig8_476598_477695_+) or (bin_086_contig7_234362_237301_+) or (bin_086_contig8_420292_422079_-) or (bin_086_contig7_114249_114764_+) or (bin_086_contig8_120610_120891_-) or (bin_086_contig5_494695_495333_+) or (bin_086_contig4_182538_183617_+) or (bin_086_contig5_493094_494728_+) or (bin_086_contig7_88474_92901_+) or (bin_086_contig8_119402_120586_-).
- α-D-ribofuranose ⇌ β-D-ribofuranose in the cytosol. RXN-14904, no gene assigned.
- β-D-ribofuranose ⇌ aldehydo-D-ribose in the cytosol. ribose pyranase, no gene assigned.
- aldehydo-D-ribose ⇌ D-ribopyranose in the cytosol. RXN-14883, no gene assigned.
- aldehydo-D-ribose ⇌ D-ribofuranose in the cytosol. RXN-14882, no gene assigned.
- a microtubule + ATP + H2O → an α/β tubulin heterodimer + ADP + phosphate + H+ in the cytosol. microtubule severing ATPase, encoded by bin_086_contig4_301325_302860_-.
- a folate + NADPH + H+ → a 7,8-dihydrofolate + NADP+ in the cytosol. RXN-18357, encoded by (bin_086_contig8_182628_183146_-) or (bin_086_contig5_305145_305960_+).
- aldehydo-D-mannose → β-D-mannopyranose in the cytosol. RXN-14501, no gene assigned.
- 1-piperideine-2-carboxylate + H+ ⇌ 1,4,5,6-tetrahydropyridine-2-carboxylate in the cytosol. RXN-21031, no gene assigned.
- folate + NADPH + H+ → 7,8-dihydrofolate monoglutamate + NADP+ in the cytosol. Dihydrofolate:NADP+ oxidoreductase, encoded by (bin_086_contig8_182628_183146_-) or (bin_086_contig5_305145_305960_+).
- 7,8-dihydrofolate monoglutamate + NADPH + H+ → 5,6,7,8-tetrahydrofolate + NADP+ in the cytosol. 5,6,7,8-Tetrahydrofolate:NADP+ oxidoreductase, encoded by (bin_086_contig8_182628_183146_-) or (bin_086_contig5_305145_305960_+).
- 2 S-adenosyl-L-methionine + an N-terminal-PPK-[protein] → 2 S-adenosyl-L-homocysteine + an N terminal N,N-dimethyl-PPK-[protein] + 2 H+ in the cytosol. RXN-13226, encoded by bin_086_contig5_275686_276444_+.
- S-adenosyl-L-methionine + an N-terminal-PPK-[protein] → S-adenosyl-L-homocysteine + an N terminal N-methyl-PPK-[protein] + H+ in the cytosol. RXN-13227, no gene assigned.
- S-adenosyl-L-methionine + an N terminal N-methyl-PPK-[protein] → S-adenosyl-L-homocysteine + an N terminal N,N-dimethyl-PPK-[protein] + H+ in the cytosol. RXN-13228, no gene assigned.
- ATP + H2O + a protein → ADP + phosphate + H+ + an unfolded protein in the cytosol. proteasome-activating, encoded by (bin_086_contig8_168011_168970_+) or (bin_086_contig8_167511_167861_+) or (bin_086_contig5_691667_692944_-) or (bin_086_contig7_306187_306972_-) or (bin_086_contig4_290965_292260_-) or (bin_086_contig7_305798_306142_-).
- 3-phenyl-2-oxopropanoate ⇌ enol-phenylpyruvate in the cytosol. Phenylpyruvate keto-enol-isomerase, no gene assigned.
- hydrogen selenide ⇌ selenide + 2 H+ in the cytosol. RXN-22285, no gene assigned.
- carbonic acid ⇌ hydrogencarbonate + H+ in the cytosol. RXN-18031, no gene assigned.
- 2 ATP + hydrogencarbonate + ammonia → 2 ADP + phosphate + carbamoyl phosphate + H+ in the cytosol. rxn07456, no gene assigned.
- carbamoyl phosphate → cyanate + phosphate + H+ in the cytosol. RXN-17753, no gene assigned.
- hydrogencarbonate + ATP → carboxyphosphate + ADP in the cytosol. RXN-16909, no gene assigned.
- carboxyphosphate + ammonia → carbamate + phosphate + H+ in the cytosol. RXN-22736, no gene assigned.
- hydrogencarbonate ⇌ carbonate + H+ in the cytosol. RXN-18032, no gene assigned.
- 3 S-adenosyl-L-methionine + an N-terminal-(A/S)PK-[protein] → 3 S-adenosyl-L-homocysteine + an N terminal N,N,N-trimethyl-(A/S)PK-[protein] + 3 H+ in the cytosol. RXN-13225, encoded by bin_086_contig5_275686_276444_+.
- S-adenosyl-L-methionine + an N-terminal-(A/S)PK-[protein] → S-adenosyl-L-homocysteine + an N terminal N-methyl-(A/S)PK-[protein] + H+ in the cytosol. protein N-terminal methyltransferase, no gene assigned.
- S-adenosyl-L-methionine + an N terminal N-methyl-(A/S)PK-[protein] → S-adenosyl-L-homocysteine + an N terminal N,N-dimethyl-(A/S)PK-[protein] + H+ in the cytosol. protein N-terminal methyltransferase, no gene assigned.
- S-adenosyl-L-methionine + an N terminal N,N-dimethyl-(A/S)PK-[protein] → S-adenosyl-L-homocysteine + an N terminal N,N,N-trimethyl-(A/S)PK-[protein] + H+ in the cytosol. RXN-13224, no gene assigned.
- dihydrogen phosphate ⇌ phosphate + H+ in the cytosol. RXN-22388, no gene assigned.
- S-adenosyl-L-methionine ⇌ (R)-S-adenosyl-L-methionine in the cytosol. RXN-20459, no gene assigned.
- ammonia + H+ ⇌ ammonium in the cytosol. RXN-11811, no gene assigned.
- aldehydo-D-galactose ⇌ Galactose in the cytosol. RXN-14409, no gene assigned.
- preuroporphyrinogen → uroporphyrinogen-I + H2O in the cytosol. rxn02265, no gene assigned.
- uroporphyrinogen-I + 4 H+ → coproporphyrinogen I + 4 CO2 in the cytosol. Uroporphyrinogen I carboxy-lyase, encoded by bin_086_contig2_336693_337802_-.
- a peptide with an N-terminal L-methionine + H2O → L-methionine + a peptide in the cytosol. L-methionine aminopeptidase, encoded by (bin_086_contig4_657836_658981_+) or (bin_086_contig1_404906_406246_+).
- (R)-methylmalonate-semialdehyde ⇌ (S)-methylmalonate-semialdehyde in the cytosol. RXN-14056, no gene assigned.
- NADPH → 1,2-dihydro-β-NADP in the cytosol. RXN-16765, no gene assigned.
- dGTP + 2 hydroxyl radical → 8-oxo-dGTP + H2O in the cytosol. RXN-11410, no gene assigned.
- (S)-malate + NAD+ ⇌ oxaloacetate + NADH + H+ in the cytosol. (S)-malate:NAD+ oxidoreductase, no gene assigned.
- glycolyl-CoA + H2O + oxaloacetate → 1,2-dihydroxypropane-1,2,3-tricarboxylate + CoA + H+ in the cytosol. citrate synthase, encoded by bin_086_contig1_532411_533604_-.
- oxaloacetate + H+ → pyruvate + CO2 in the cytosol. Oxaloacetate carboxy-lyase, no gene assigned.
- isobutanoyl-CoA + an [apo BCAA dehydrogenase E2 protein] N6-dihydrolipoyl-L-lysine ⇌ an [apo BCAA dehydrogenase E2 protein] N6-S-[2-methylpropanoyl]dihydrolipoyl-L-lysine + CoA in the cytosol. 2-methylpropanoyl-CoA:enzyme-6-N-(dihydrolipoyl)lysine S-(2-methylpropanoyl)transferase, no gene assigned.